Metabolic pathways - Pseudomonas umsongensis (part 9 of 11)
KEGG pathway pum01100
Organism: Pseudomonas umsongensis (Prokaryotes > Bacteria > other Gammaproteobacteria > Pseudomonas)
Projected from a reference pathway through KEGG orthologs, so not all of it need apply to this organism.
Only part of this genome's gene assignments is listed here.

[Further reactions]
- CMP <=> Cytosine. CMP + H2O <=> Cytosine + D-Ribose 5-phosphate (R00510, EC 3.2.2.10). Catalysed by pyrimidine/purine-5'-nucleotide nucleosidase: HGP31_18695.
- CMP <=> Cytidine. CMP + H2O <=> Cytidine + Orthophosphate (R00511, EC 3.1.3.5). Catalysed by 5'-nucleotidase: HGP31_21405; 5'/3'-nucleotidase: surE.
- Uracil <=> Cytosine. Cytosine + H2O <=> Uracil + Ammonia (R00974, EC 3.5.4.1). Catalysed by cytosine/creatinine deaminase: codA (HGP31_21835).
- Cytidine <=> Cytosine. Cytidine + Orthophosphate <=> Cytosine + alpha-D-Ribose 1-phosphate (R02296, EC 2.4.2.2). Catalysed by purine/pyrimidine-nucleoside phosphorylase: HGP31_23205.
- CDP <=> CMP. ATP + CMP <=> ADP + CDP (R00512, EC 2.7.4.25). Catalysed by CMP/dCMP kinase: cmk (HGP31_08910).
- dCTP <=> dUTP. dCTP + H2O <=> dUTP + Ammonia (R02325, EC 3.5.4.13). Catalysed by dCTP deaminase: HGP31_06260.
- dUDP <=> dUMP. ATP + dUMP <=> ADP + dUDP (R02098, EC 2.7.4.9). Catalysed by dTMP kinase: HGP31_23905.
- Cadaverine <=> 5-Aminopentanal. Cadaverine + H2O + Oxygen <=> 5-Aminopentanal + Ammonia + Hydrogen peroxide (R06740, EC 1.4.3.21). Catalysed by primary-amine oxidase: HGP31_15280, tynA (HGP31_21885).
- L-Serine <=> Dehydroalanine. L-Serine <=> Dehydroalanine + H2O (R00590, EC 4.3.1.17). Catalysed by L-serine dehydratase: HGP31_04765, HGP31_12500, HGP31_24855, HGP31_28970.
- L-Serine <=> L-Cysteine. L-Serine + Hydrogen sulfide <=> L-Cysteine + H2O (R00891, EC 4.2.1.22). Catalysed by cystathionine beta-synthase: HGP31_18075.
- L-Serine <=> 5,10-Methylenetetrahydromethanopterin. L-Serine + 5,6,7,8-Tetrahydromethanopterin <=> 5,10-Methylenetetrahydromethanopterin + Glycine + H2O (R09099, EC 2.1.2.1). Catalysed by glycine hydroxymethyltransferase: HGP31_20035, HGP31_27105, HGP31_28845.
- D-Glycerate <=> 2-Hydroxy-3-oxopropanoate. D-Glycerate + NAD+ <=> 2-Hydroxy-3-oxopropanoate + NADH + H+ (R01745, EC 1.1.1.60). Catalysed by 2-hydroxy-3-oxopropionate reductase: HGP31_08505.
- D-Glycerate <=> 2-Hydroxy-3-oxopropanoate. D-Glycerate + NADP+ <=> 2-Hydroxy-3-oxopropanoate + NADPH + H+ (R01747, EC 1.1.1.60). Catalysed by 2-hydroxy-3-oxopropionate reductase: HGP31_08505.
- N-Acetyl-D-glucosamine <=> N-Acetyl-alpha-D-glucosamine 1-phosphate. N-Acetyl-D-glucosamine + ATP <=> N-Acetyl-alpha-D-glucosamine 1-phosphate + ADP (R08968, EC 2.7.1.162, 2.7.1.-). Catalysed by N-acetylmuramate 1-kinase: HGP31_28480.
- Chitobiose <=> N-Acetyl-D-glucosamine. Chitobiose + H2O <=> 2 N-Acetyl-D-glucosamine (R00022, EC 3.2.1.52). Catalysed by beta-N-acetylhexosaminidase: nagZ (HGP31_09440).
- Uroporphyrinogen I <=> Coproporphyrinogen I. Uroporphyrinogen I <=> Coproporphyrinogen I + 4 CO2 (R04972, EC 4.1.1.37). Catalysed by uroporphyrinogen decarboxylase: hemE.
- Protoporphyrin <=> Magnesium protoporphyrin. ATP + Protoporphyrin + Magnesium cation + H2O <=> ADP + Orthophosphate + Magnesium protoporphyrin + 2 H+ (R03877, EC 6.6.1.1). Catalysed by magnesium chelatase subunit I: HGP31_17060.
- Heme <=> Heme O. Heme + H2O + trans,trans-Farnesyl diphosphate <=> Heme O + Diphosphate (R07411, EC 2.5.1.141). Catalysed by heme o synthase: HGP31_00935, HGP31_05050.
- Heme O <=> Heme A. Heme O + H2O + 2 Acceptor <=> Heme A + 2 Reduced acceptor (R07412, EC 1.17.99.9). Catalysed by heme a synthase: HGP31_00940.
- Hydroxyproline <=> L-1-Pyrroline-3-hydroxy-5-carboxylate. Hydroxyproline + NAD+ <=> L-1-Pyrroline-3-hydroxy-5-carboxylate + NADH + H+ (R03291, EC 1.5.1.2). Catalysed by pyrroline-5-carboxylate reductase: HGP31_08375, HGP31_29375.
- Hydroxyproline <=> L-1-Pyrroline-3-hydroxy-5-carboxylate. Hydroxyproline + NADP+ <=> L-1-Pyrroline-3-hydroxy-5-carboxylate + NADPH + H+ (R03293, EC 1.5.1.2). Catalysed by pyrroline-5-carboxylate reductase: HGP31_08375, HGP31_29375.
- alpha-D-Ribose 1-phosphate <=> D-Ribose 5-phosphate (R01057, EC 5.4.2.2). Catalysed by phosphoglucomutase: HGP31_16120; phosphomannomutase / phosphoglucomutase: HGP31_00115, HGP31_09075.
- UMP <=> UTP. UTP + H2O <=> UMP + Diphosphate (R00662, EC 3.6.1.9). Catalysed by nucleoside triphosphate diphosphatase: mazG.
- UMP <=> Uridine. UMP + H2O <=> Uridine + Orthophosphate (R00963, EC 3.1.3.5). Catalysed by 5'-nucleotidase: HGP31_21405; 5'/3'-nucleotidase: surE.
- UMP <=> Uracil. UMP + Diphosphate <=> Uracil + 5-Phospho-alpha-D-ribose 1-diphosphate (R00966, EC 2.4.2.9). Catalysed by uracil phosphoribosyltransferase: upp (HGP31_26340); pyrimidine operon attenuation protein / uracil phosphoribosyltransferase: HGP31_15575, pyrR (HGP31_29340).
- UMP <=> Uracil. UMP + H2O <=> Uracil + D-Ribose 5-phosphate (R12955, EC 3.2.2.10). Catalysed by pyrimidine/purine-5'-nucleotide nucleosidase: HGP31_18695.
- Riboflavin <=> FMN. FMN + H2O <=> Riboflavin + Orthophosphate (R00548, EC 3.1.3.102). Catalysed by FMN hydrolase / 5-amino-6-(5-phospho-D-ribitylamino)uracil phosphatase: HGP31_30240.
- Thiamin diphosphate <=> Thiamin monophosphate. Thiamin diphosphate + H2O <=> Thiamin monophosphate + Orthophosphate (R00615, EC 3.6.1.-). Catalysed by ribosome biogenesis GTPase / thiamine phosphate phosphatase: rsgA.
- Thiamin diphosphate <=> Thiamin triphosphate. Thiamin diphosphate + ADP <=> Thiamin triphosphate + AMP (R11319, EC 2.7.4.3). Catalysed by adenylate kinase: adk.
- Inositol 1-phosphate <=> myo-Inositol. Inositol 1-phosphate + H2O <=> myo-Inositol + Orthophosphate (R01185, EC 3.1.3.25). Catalysed by myo-inositol-1(or 4)-monophosphatase: HGP31_05305, HGP31_25915.
- Triacylated phosphatidyl-myo-inositol dimannoside <=> Triacylated phosphatidyl-myo-inositol trimannoside. GDP-D-mannose + Triacylated phosphatidyl-myo-inositol dimannoside <=> GDP + Triacylated phosphatidyl-myo-inositol trimannoside (R11994, EC 2.4.1.-). Catalysed by alpha-1,6-mannosyltransferase: HGP31_25050.
- Menaquinone <=> Menaquinol. Menaquinone + H+ + NADH <=> Menaquinol + NAD+ (R02964, EC 1.6.5.2). Catalysed by NAD(P)H dehydrogenase (quinone): HGP31_15840; NAD(P)H dehydrogenase (quinone): HGP31_12280, wrbA (HGP31_24300); NAD(P)H dehydrogenase (quinone): HGP31_15230.
- 4-Hydroxybenzaldehyde <=> 4-Cresol. 4-Cresol + 4 Oxidized azurin + H2O <=> 4-Hydroxybenzaldehyde + 4 Reduced azurin + 4 H+ (R02675, EC 1.17.9.1). Catalysed by 4-cresol dehydrogenase (hydroxylating) flavoprotein subunit: HGP31_12055.
- 4-Hydroxybenzoate <=> 3,4-Dihydroxybenzoate. 4-Hydroxybenzoate + Oxygen + NADPH + H+ <=> 3,4-Dihydroxybenzoate + NADP+ + H2O (R01298, EC 1.14.13.2). Catalysed by p-hydroxybenzoate 3-monooxygenase: pobA (HGP31_12090).
- 2-Polyprenyl-6-methoxyphenol <=> 2-Polyprenyl-6-methoxy-1,4-benzoquinone. 2-Polyprenyl-6-methoxyphenol + Oxygen <=> 2-Polyprenyl-6-methoxy-1,4-benzoquinone + H2O (R08773, EC 1.14.13.-). Catalysed by 2-octaprenyl-6-methoxyphenol hydroxylase: ubiH.
- 2-Polyprenyl-6-methoxy-1,4-benzoquinone <=> 2-Polyprenyl-3-methyl-6-methoxy-1,4-benzoquinone. 2-Polyprenyl-6-methoxy-1,4-benzoquinone + S-Adenosyl-L-methionine <=> 2-Polyprenyl-3-methyl-6-methoxy-1,4-benzoquinone + S-Adenosyl-L-homocysteine (R08774). Catalysed by demethylmenaquinone methyltransferase / 2-methoxy-6-polyprenyl-1,4-benzoquinol methylase: ubiE.
- 2-Polyprenyl-3-methyl-6-methoxy-1,4-benzoquinone <=> 2-Polyprenyl-3-methyl-5-hydroxy-6-methoxy-1,4-benzoquinone. 2-Polyprenyl-3-methyl-6-methoxy-1,4-benzoquinone + Reduced acceptor + Oxygen <=> 2-Polyprenyl-3-methyl-5-hydroxy-6-methoxy-1,4-benzoquinone + Acceptor + H2O (R08775, EC 1.14.13.-). Catalysed by 3-demethoxyubiquinol 3-hydroxylase: coq7.
- Links Ubiquinol and Ubiquinone. 2 Ubiquinol + Oxygen + 4 H+ <=> 2 Ubiquinone + 2 H2O + 4 H+ (R11325, EC 7.1.1.7). Catalysed by cytochrome bd ubiquinol oxidase subunit I: HGP31_27185; cytochrome bd ubiquinol oxidase subunit II: cydB (HGP31_27180).
- Links Ubiquinol and Ubiquinone. 2 Ubiquinol + Oxygen + 8 H+ <=> 2 Ubiquinone + 2 H2O + 8 H+ (R11335, EC 7.1.1.3). Catalysed by cytochrome o ubiquinol oxidase subunit II: cyoA (HGP31_05030); cytochrome o ubiquinol oxidase subunit I: cyoB (HGP31_05035).
- Carboxynorspermidine <=> Norspermidine. Carboxynorspermidine <=> Norspermidine + CO2 (R09082, EC 4.1.1.96). Catalysed by carboxynorspermidine decarboxylase: HGP31_13590.
- meso-2,6-Diaminoheptanedioate <=> UDP-N-acetylmuramoyl-L-alanyl-gamma-D-glutamyl-meso-2,6-diaminopimelate. ATP + UDP-N-acetylmuramoyl-L-alanyl-D-glutamate + meso-2,6-Diaminoheptanedioate <=> ADP + Orthophosphate + UDP-N-acetylmuramoyl-L-alanyl-gamma-D-glutamyl-meso-2,6-diaminopimelate (R02788, EC 6.3.2.13). Catalysed by UDP-N-acetylmuramoyl-L-alanyl-D-glutamate--2,6-diaminopimelate ligase: HGP31_26095.
- UDP-N-acetylmuramoyl-L-alanyl-gamma-D-glutamyl-meso-2,6-diaminopimelate <=> UDP-N-acetylmuramoyl-L-alanyl-D-glutamyl-6-carboxy-L-lysyl-D-alanyl-D-alanine. ATP + UDP-N-acetylmuramoyl-L-alanyl-gamma-D-glutamyl-meso-2,6-diaminopimelate + D-Alanyl-D-alanine <=> ADP + Orthophosphate + UDP-N-acetylmuramoyl-L-alanyl-D-glutamyl-6-carboxy-L-lysyl-D-alanyl-D-alanine (R04617, EC 6.3.2.10). Catalysed by UDP-N-acetylmuramoyl-tripeptide--D-alanyl-D-alanine ligase: HGP31_26090.
- UDP-N-acetylmuramoyl-L-alanyl-D-glutamyl-6-carboxy-L-lysyl-D-alanyl-D-alanine <=> Undecaprenyl-diphospho-N-acetylmuramoyl-L-alanyl-D-glutamyl-meso-2,6-diaminopimeloyl-D-alanyl-D-alanine. UDP-N-acetylmuramoyl-L-alanyl-D-glutamyl-6-carboxy-L-lysyl-D-alanyl-D-alanine + di-trans,poly-cis-Undecaprenyl phosphate <=> UMP + Undecaprenyl-diphospho-N-acetylmuramoyl-L-alanyl-D-glutamyl-meso-2,6-diaminopimeloyl-D-alanyl-D-alanine (R05630, EC 2.7.8.13). Catalysed by phospho-N-acetylmuramoyl-pentapeptide-transferase: HGP31_26085.
- Undecaprenyl-diphospho-N-acetylmuramoyl-L-alanyl-D-glutamyl-meso-2,6-diaminopimeloyl-D-alanyl-D-alanine <=> Undecaprenyl-diphospho-N-acetylmuramoyl-(N-acetylglucosamine)-L-alanyl-D-glutamyl-meso-2,6-diaminopimeloyl-D-alanyl-D-alanine. Undecaprenyl-diphospho-N-acetylmuramoyl-L-alanyl-D-glutamyl-meso-2,6-diaminopimeloyl-D-alanyl-D-alanine + UDP-N-acetyl-alpha-D-glucosamine <=> Undecaprenyl-diphospho-N-acetylmuramoyl-(N-acetylglucosamine)-L-alanyl-D-glutamyl-meso-2,6-diaminopimeloyl-D-alanyl-D-alanine + UDP (R05032, EC 2.4.1.227). Catalysed by UDP-N-acetylglucosamine--N-acetylmuramyl-(pentapeptide) pyrophosphoryl-undecaprenol N-acetylglucosamine transferase: murG (HGP31_26070).
- UDP-glucose <=> D-Glucose 1-phosphate. UDP-glucose + H2O <=> UMP + D-Glucose 1-phosphate (R00287, EC 3.6.1.9). Catalysed by nucleoside triphosphate diphosphatase: mazG.
- Cellobiose <=> D-Glucose. Cellobiose + H2O <=> 2 D-Glucose (R00306, EC 3.2.1.21). Catalysed by beta-glucosidase: bglX.
- Cellodextrin <=> Cellobiose. Cellodextrin + (n-2) H2O <=> (n-2) D-Glucose + Cellobiose (R02887, EC 3.2.1.21). Catalysed by beta-glucosidase: bglX.
- beta-D-Glucoside <=> D-Glucose. beta-D-Glucoside + H2O <=> D-Glucose + ROH (R03527, EC 3.2.1.21). Catalysed by beta-glucosidase: bglX.
- D-Glucuronolactone <=> D-Glucarate. D-Glucuronolactone + NAD+ + 2 H2O <=> D-Glucarate + NADH + H+ (R02957, EC 1.2.1.3). Catalysed by aldehyde dehydrogenase (NAD+): HGP31_12860, HGP31_15800, HGP31_15865, HGP31_19150.
- D-Glucarate <=> 5-Dehydro-4-deoxy-D-glucarate. D-Glucarate <=> 5-Dehydro-4-deoxy-D-glucarate + H2O (R02752, EC 4.2.1.40). Catalysed by glucarate dehydratase: gudD (HGP31_10765).
- 5-Dehydro-4-deoxy-D-glucarate <=> 2,5-Dioxopentanoate. 5-Dehydro-4-deoxy-D-glucarate <=> 2,5-Dioxopentanoate + H2O + CO2 (R02279, EC 4.2.1.41). Catalysed by 5-dehydro-4-deoxyglucarate dehydratase: kdgD (HGP31_04340).
- D-Glucarate <=> 2-Dehydro-3-deoxy-D-glucarate. D-Glucarate <=> 2-Dehydro-3-deoxy-D-glucarate + H2O (R08056, EC 4.2.1.40). Catalysed by glucarate dehydratase: gudD.
- L-Lyxonate <=> 2-Dehydro-3-deoxy-L-arabinonate. L-Lyxonate <=> 2-Dehydro-3-deoxy-L-arabinonate + H2O (R12761, EC 4.2.1.176). Catalysed by L-lyxonate dehydratase: HGP31_07660.
- L-Arabinonate <=> 2-Dehydro-3-deoxy-L-arabinonate. L-Arabinonate <=> 2-Dehydro-3-deoxy-L-arabinonate + H2O (R02522, EC 4.2.1.25). Catalysed by L-arabonate dehydrase: HGP31_14505.
- O-Succinyl-L-homoserine <=> L-Homocysteine. O-Succinyl-L-homoserine + Hydrogen sulfide <=> L-Homocysteine + Succinate (R01288, EC 2.5.1.-). Catalysed by O-succinylhomoserine sulfhydrylase: HGP31_21545.
- Toluate <=> cis-1,2-Dihydroxy-4-methylcyclohexa-3,5-diene-1-carboxylate. Toluate + Oxygen + NADPH + H+ <=> cis-1,2-Dihydroxy-4-methylcyclohexa-3,5-diene-1-carboxylate + NADP+ (R05291, EC 1.14.12.-). Catalysed by benzoate/toluate 1,2-dioxygenase subunit alpha: benA; benzoate/toluate 1,2-dioxygenase subunit beta: benB; benzoate/toluate 1,2-dioxygenase reductase component: HGP31_18595.
- cis-1,2-Dihydroxy-4-methylcyclohexa-3,5-diene-1-carboxylate <=> 4-Methylcatechol. cis-1,2-Dihydroxy-4-methylcyclohexa-3,5-diene-1-carboxylate + NADP+ <=> 4-Methylcatechol + CO2 + NADPH + H+ (R05293, EC 1.3.1.67). Catalysed by dihydroxycyclohexadiene carboxylate dehydrogenase: HGP31_18590.
- Indole-3-acetaldehyde <=> Indole-3-acetate. Indole-3-acetaldehyde + NAD+ + H2O <=> Indole-3-acetate + NADH + H+ (R02678, EC 1.2.1.3). Catalysed by aldehyde dehydrogenase (NAD+): HGP31_12860, HGP31_15800, HGP31_15865, HGP31_19150.
- L-Tryptophan <=> (Indol-3-yl)acetamide. L-Tryptophan + Oxygen <=> (Indol-3-yl)acetamide + CO2 + H2O (R00679, EC 1.13.12.3). Catalysed by tryptophan 2-monooxygenase: HGP31_05200.
- (Indol-3-yl)acetamide <=> Indole-3-acetate. (Indol-3-yl)acetamide + H2O <=> Indole-3-acetate + Ammonia (R03096, EC 3.5.1.4). Catalysed by amidase: HGP31_07000, HGP31_13160, HGP31_18330, HGP31_20990.
- 3-Indoleacetonitrile <=> Indole-3-acetate. 3-Indoleacetonitrile + 2 H2O <=> Indole-3-acetate + Ammonia (R03093, EC 3.5.5.1). Catalysed by nitrilase: HGP31_16460, HGP31_17495, HGP31_19770.
- 4-Hydroxybenzoyl-CoA <=> 4-Hydroxybenzoate. 4-Hydroxybenzoyl-CoA + H2O <=> 4-Hydroxybenzoate + CoA (R01301, EC 3.1.2.23). Catalysed by 4-hydroxybenzoyl-CoA thioesterase: ybgC (HGP31_24925).
- Phenylacetyl-CoA <=> Phenylacetic acid. Phenylacetyl-CoA + H2O <=> Phenylacetic acid + CoA (R09840, EC 3.1.2.-). Catalysed by acyl-CoA thioesterase: paaI (HGP31_21920).
- 3-Oxoadipyl-CoA <=> 3-Oxoadipate. Succinyl-CoA + 3-Oxoadipate <=> Succinate + 3-Oxoadipyl-CoA (R02990, EC 2.8.3.6). Catalysed by 3-oxoadipate CoA-transferase, alpha subunit: HGP31_15065; 3-oxoadipate CoA-transferase, beta subunit: HGP31_15060.
- 3-Oxoadipate <=> 2-Maleylacetate. 3-Oxoadipate + NAD+ <=> 2-Maleylacetate + NADH + H+ (R02988, EC 1.3.1.32). Catalysed by maleylacetate reductase: HGP31_15795.
- 3-Oxoadipate <=> 2-Maleylacetate. 3-Oxoadipate + NADP+ <=> 2-Maleylacetate + NADPH + H+ (R02989, EC 1.3.1.32). Catalysed by maleylacetate reductase: HGP31_15795.
- 3,4-Dihydroxyphenylacetaldehyde <=> 3,4-Dihydroxyphenylacetate. 3,4-Dihydroxyphenylacetaldehyde + NAD+ + H2O <=> 3,4-Dihydroxyphenylacetate + NADH + H+ (R03300, EC 1.2.1.39). Catalysed by phenylacetaldehyde dehydrogenase: HGP31_10710, HGP31_18225, HGP31_20005, HGP31_22225.
- L-Formylkynurenine <=> Formylanthranilate. L-Formylkynurenine + H2O <=> Formylanthranilate + L-Alanine (R03936, EC 3.7.1.3). Catalysed by kynureninase: kynU.
- Formylanthranilate <=> Anthranilate. Formylanthranilate + H2O <=> Formate + Anthranilate (R00988, EC 3.5.1.9). Catalysed by arylformamidase: kynB.
- Anthranilate <=> L-Kynurenine. L-Kynurenine + H2O <=> Anthranilate + L-Alanine (R00987, EC 3.7.1.3). Catalysed by kynureninase: kynU.
- 3-Hydroxyanthranilate <=> Cinnavalininate. 2 3-Hydroxyanthranilate + 4 Oxygen <=> Cinnavalininate + 2 Superoxide + 2 Hydrogen peroxide + 2 H+ (R02670, EC 1.11.1.21, 1.11.1.6). Catalysed by catalase: katE (HGP31_00910), HGP31_10945, HGP31_28070; catalase-peroxidase: katG.
- Nicotinate D-ribonucleotide <=> Nicotinate. Nicotinate D-ribonucleotide + Diphosphate + ADP + Orthophosphate <=> Nicotinate + 5-Phospho-alpha-D-ribose 1-diphosphate + ATP + H2O + H+ (R01724, EC 6.3.4.21). Catalysed by nicotinate phosphoribosyltransferase: pncB (HGP31_03005).
- Nicotinate D-ribonucleotide <=> Deamino-NAD+. Deamino-NAD+ + H2O <=> AMP + Nicotinate D-ribonucleotide (R03004, EC 3.6.1.22, 3.6.1.9). Catalysed by NAD+ diphosphatase: nudC (HGP31_14825); nucleoside triphosphate diphosphatase: mazG.
- Nicotinate D-ribonucleotide <=> Nicotinate D-ribonucleoside. Nicotinate D-ribonucleotide + H2O <=> Nicotinate D-ribonucleoside + Orthophosphate (R03346, EC 3.1.3.5). Catalysed by 5'-nucleotidase: HGP31_21405; 5'/3'-nucleotidase: surE.
- NAD+ <=> NADP+. ATP + NAD+ <=> ADP + NADP+ (R00104, EC 2.7.1.23). Catalysed by NAD+ kinase: HGP31_14450.
- NAD+ <=> NADP+. NADPH + NAD+ <=> NADP+ + NADH (R00112, EC 1.6.1.1). Catalysed by NAD(P) transhydrogenase: sthA (HGP31_09510).
- NAD+ <=> NADP+. NADPH + NAD+ + H+ <=> NADP+ + NADH + H+ (R13176, EC 7.1.1.1). Catalysed by proton-translocating NAD(P)+ transhydrogenase subunit alpha: HGP31_01120, HGP31_01125; proton-translocating NAD(P)+ transhydrogenase subunit beta: HGP31_01115.
- dGDP <=> dGTP. dGTP + Pyruvate <=> dGDP + Phosphoenolpyruvate (R01858, EC 2.7.1.40). Catalysed by pyruvate kinase: pyk.
- dGDP <=> dGMP. ATP + dGMP <=> ADP + dGDP (R02090, EC 2.7.4.8). Catalysed by guanylate kinase: gmk.
- dCDP <=> dCMP. ATP + dCMP <=> ADP + dCDP (R01665, EC 2.7.4.25). Catalysed by CMP/dCMP kinase: cmk.
- 4-Methyl-2-oxopentanoate <=> L-Leucine. L-Leucine + H2O + NAD+ <=> 4-Methyl-2-oxopentanoate + Ammonia + NADH + H+ (R01088, EC 1.4.1.9). Catalysed by leucine dehydrogenase: HGP31_04745.
- Links Enzyme N6-(lipoyl)lysine + 4-Methyl-2-oxopentanoate and [Dihydrolipoyllysine-residue (2-methylpropanoyl)transferase] S-(3-methylbutanoyl)dihydrolipoyllysine. 4-Methyl-2-oxopentanoate + Enzyme N6-(lipoyl)lysine <=> [Dihydrolipoyllysine-residue (2-methylpropanoyl)transferase] S-(3-methylbutanoyl)dihydrolipoyllysine + CO2 (R01702, EC 1.2.4.4). Catalysed by 2-oxoisovalerate dehydrogenase E1 component subunit alpha: HGP31_14035; 2-oxoisovalerate dehydrogenase E1 component subunit beta: HGP31_14030.
- GDP-mannose <=> GDP-D-mannuronate. GDP-mannose + H2O + 2 NAD+ <=> GDP-D-mannuronate + 2 NADH + 2 H+ (R00880, EC 1.1.1.132). Catalysed by GDP-mannose 6-dehydrogenase: HGP31_04975.
- GDP-D-mannuronate <=> (beta-D-Mannuronate)n. GDP-D-mannuronate + (beta-D-Mannuronate)n <=> (beta-D-Mannuronate)n + GDP (R08692, EC 2.4.1.33). Catalysed by mannuronan synthase: HGP31_04970; mannuronan synthase: HGP31_04965.
- (beta-D-Mannuronate)n <=> (Alginate)n (R08693, EC 5.1.3.37). Catalysed by mannuronan 5-epimerase: HGP31_04950.
- (Alginate)n <=> Oligouronide with 4-deoxy-alpha-L-erythro-hex-4-enopyranuronosyl group (R03706, EC 4.2.2.3). Catalysed by poly(beta-D-mannuronate) lyase: HGP31_04940.
- L-Alanine <=> D-Alanine (R00401, EC 5.1.1.1). Catalysed by alanine racemase: alr (HGP31_00030).
- (1R,6S)-1,6-Dihydroxycyclohexa-2,4-diene-1-carboxylate <=> Benzoate. Benzoate + NADPH + H+ + Oxygen <=> (1R,6S)-1,6-Dihydroxycyclohexa-2,4-diene-1-carboxylate + NADP+ (R05622, EC 1.14.12.10). Catalysed by benzoate/toluate 1,2-dioxygenase subunit alpha: benA; benzoate/toluate 1,2-dioxygenase subunit beta: benB; benzoate/toluate 1,2-dioxygenase reductase component: HGP31_18595.
- Formate <=> CO2. Formate + NAD+ <=> H+ + CO2 + NADH (R00519, EC 1.17.1.9). Catalysed by formate dehydrogenase major subunit: fdhF (HGP31_05225), fdnG (HGP31_14870); formate dehydrogenase iron-sulfur subunit: HGP31_05230, fdxH (HGP31_14875); formate dehydrogenase subunit delta: HGP31_05220; formate dehydrogenase subunit gamma: HGP31_05235, HGP31_14880.
- L-Citrulline <=> L-Arginine. L-Arginine + H2O <=> L-Citrulline + Ammonia (R00552, EC 3.5.3.6). Catalysed by arginine deiminase: arcA (HGP31_24820).
- 4-Guanidinobutanamide <=> 4-Guanidinobutanoate. 4-Guanidinobutanamide + H2O <=> 4-Guanidinobutanoate + Ammonia (R03180, EC 3.5.1.4). Catalysed by amidase: HGP31_07000, HGP31_13160, HGP31_18330, HGP31_20990.
- 4-Guanidinobutanoate <=> 4-Aminobutanoate. 4-Guanidinobutanoate + H2O <=> 4-Aminobutanoate + Urea (R01990, EC 3.5.3.7). Catalysed by guanidinobutyrase: speB (HGP31_07910).
- 5-Guanidino-2-oxopentanoate <=> 4-Guanidinobutanal. 5-Guanidino-2-oxopentanoate <=> 4-Guanidinobutanal + CO2 (R03178, EC 4.1.1.75). Catalysed by 5-guanidino-2-oxopentanoate decarboxylase: HGP31_15875.
- 4-Guanidinobutanal <=> 4-Guanidinobutanoate. 4-Guanidinobutanal + NAD+ + H2O <=> 4-Guanidinobutanoate + NADH + H+ (R03177, EC 1.2.1.54). Catalysed by 4-guanidinobutyraldehyde dehydrogenase / NAD-dependent aldehyde dehydrogenase: HGP31_00075, HGP31_17740.
- L-Arginine <=> 5-Guanidino-2-oxopentanoate. L-Arginine + Pyruvate <=> 5-Guanidino-2-oxopentanoate + L-Alanine (R08197, EC 2.6.1.84). Catalysed by arginine:pyruvate transaminase: HGP31_15870, HGP31_16595.
- Indole <=> L-Tryptophan. L-Serine + Indole <=> L-Tryptophan + H2O (R00674, EC 4.2.1.20). Catalysed by tryptophan synthase alpha chain: HGP31_01080; tryptophan synthase beta chain: trpB.
- 3-Dehydroshikimate <=> Shikimate. Shikimate + PQQ <=> 3-Dehydroshikimate + PQQH2 (R02415, EC 1.1.5.8). Catalysed by quinate dehydrogenase (quinone): HGP31_28590.
- 3-Dehydroshikimate <=> Shikimate. Shikimate + NAD+ <=> 3-Dehydroshikimate + NADH + H+ (R06847, EC 1.1.1.24). Catalysed by quinate/shikimate dehydrogenase (NAD+): HGP31_27245.
- Pyridoxal phosphate <=> Pyridoxamine phosphate. Pyridoxamine phosphate + H2O + Oxygen <=> Pyridoxal phosphate + Ammonia + Hydrogen peroxide (R00277, EC 1.4.3.5). Catalysed by pyridoxamine 5'-phosphate oxidase: pdxH.
- Pyridoxamine phosphate <=> Pyridoxamine. ATP + Pyridoxamine <=> ADP + Pyridoxamine phosphate (R02493, EC 2.7.1.35). Catalysed by pyridoxine kinase: pdxY.
- D-Glucono-1,5-lactone <=> D-Glucose. D-Glucose + Ubiquinone <=> D-Glucono-1,5-lactone + Ubiquinol (R06620, EC 1.1.5.2). Catalysed by quinoprotein glucose dehydrogenase: HGP31_25650.
- D-Gluconic acid <=> 6-Phospho-D-gluconate. ATP + D-Gluconic acid <=> ADP + 6-Phospho-D-gluconate (R01737, EC 2.7.1.12). Catalysed by gluconokinase: HGP31_06355.
- O-Phospho-L-serine <=> L-Cysteine. O-Phospho-L-serine + Hydrogen sulfide <=> L-Cysteine + Orthophosphate (R07274, EC 2.5.1.47). Catalysed by cysteine synthase: HGP31_06745, cysK.
- Tryptamine <=> Indole-3-acetaldehyde. Tryptamine + H2O + Oxygen <=> Indole-3-acetaldehyde + Ammonia + Hydrogen peroxide (R02173, EC 1.4.3.4). Catalysed by monoamine oxidase: HGP31_29195.
- Androstenedione <=> Androsta-1,4-diene-3,17-dione. Androstenedione + Acceptor <=> Androsta-1,4-diene-3,17-dione + Reduced acceptor (R09884, EC 1.3.99.4). Catalysed by 3-oxosteroid 1-dehydrogenase: HGP31_15830, HGP31_20985.
- Androsta-1,4-diene-3,17-dione <=> 9alpha-Hydroxyandrosta-1,4-diene-3,17-dione. Androsta-1,4-diene-3,17-dione + 2 Reduced ferredoxin + 2 H+ + Oxygen <=> 9alpha-Hydroxyandrosta-1,4-diene-3,17-dione + 2 Oxidized ferredoxin + H2O (R09860, EC 1.14.15.30). Catalysed by 3-ketosteroid 9alpha-monooxygenase subunit A: HGP31_20625; 3-ketosteroid 9alpha-monooxygenase subunit B: HGP31_20745.
- 3-Hydroxy-9,10-secoandrosta-1,3,5(10)-triene-9,17-dione <=> 3,4-Dihydroxy-9,10-secoandrosta-1,3,5(10)-triene-9,17-dione. 3-Hydroxy-9,10-secoandrosta-1,3,5(10)-triene-9,17-dione + Reduced FMN + Oxygen <=> 3,4-Dihydroxy-9,10-secoandrosta-1,3,5(10)-triene-9,17-dione + FMN + H2O (R09819, EC 1.14.14.12). Catalysed by 3-hydroxy-9,10-secoandrosta-1,3,5(10)-triene-9,17-dione monooxygenase: HGP31_20750; 3-hydroxy-9,10-secoandrosta-1,3,5(10)-triene-9,17-dione monooxygenase reductase component: HGP31_18465, HGP31_21005.
- 3,4-Dihydroxy-9,10-secoandrosta-1,3,5(10)-triene-9,17-dione <=> 3-Hydroxy-5,9,17-trioxo-4,5:9,10-disecoandrosta-1(10),2-dien-4-oate. 3,4-Dihydroxy-9,10-secoandrosta-1,3,5(10)-triene-9,17-dione + Oxygen <=> 3-Hydroxy-5,9,17-trioxo-4,5:9,10-disecoandrosta-1(10),2-dien-4-oate (R04597, EC 1.13.11.25). Catalysed by 3,4-dihydroxy-9,10-secoandrosta-1,3,5(10)-triene-9,17-dione 4,5-dioxygenase: HGP31_20700.
- 3-Hydroxy-5,9,17-trioxo-4,5:9,10-disecoandrosta-1(10),2-dien-4-oate <=> 3-[(3aS,4S,7aS)-7a-Methyl-1,5-dioxo-octahydro-1H-inden-4-yl]propanoate. 3-Hydroxy-5,9,17-trioxo-4,5:9,10-disecoandrosta-1(10),2-dien-4-oate + H2O <=> 3-[(3aS,4S,7aS)-7a-Methyl-1,5-dioxo-octahydro-1H-inden-4-yl]propanoate + (2Z,4Z)-2-Hydroxyhexa-2,4-dienoate (R09883, EC 3.7.1.17). Catalysed by 4,5:9,10-diseco-3-hydroxy-5,9,17-trioxoandrosta-1(10),2-diene-4-oate hydrolase: HGP31_20725.
- 3-[(3aS,4S,7aS)-7a-Methyl-1,5-dioxo-octahydro-1H-inden-4-yl]propanoate <=> 3-[(3aS,4S,7aS)-7a-Methyl-1,5-dioxo-octahydro-1H-inden-4-yl]propanoyl-CoA. ATP + 3-[(3aS,4S,7aS)-7a-Methyl-1,5-dioxo-octahydro-1H-inden-4-yl]propanoate + CoA <=> AMP + Diphosphate + 3-[(3aS,4S,7aS)-7a-Methyl-1,5-dioxo-octahydro-1H-inden-4-yl]propanoyl-CoA (R10769, EC 6.2.1.41). Catalysed by HIP---CoA ligase: HGP31_20740.
- Thymine <=> Thymidine. Thymidine + Orthophosphate <=> Thymine + 2-Deoxy-D-ribose 1-phosphate (R01570, EC 2.4.2.2). Catalysed by purine/pyrimidine-nucleoside phosphorylase: HGP31_23205.
- dTTP <=> dTMP. dTTP + H2O <=> dTMP + Diphosphate (R11323, EC 3.6.1.9). Catalysed by nucleoside triphosphate diphosphatase: mazG.
- dTMP <=> Thymine. dTMP + H2O <=> Thymine + 2-Deoxy-D-ribose 1-phosphate (R12956, EC 3.2.2.10). Catalysed by pyrimidine/purine-5'-nucleotide nucleosidase: HGP31_18695.
- Thymidine <=> dTMP. dTMP + H2O <=> Thymidine + Orthophosphate (R01569, EC 3.1.3.5). Catalysed by 5'-nucleotidase: HGP31_21405; 5'/3'-nucleotidase: surE.
- Toluene <=> o-Cresol. Toluene + Oxygen + NADH + H+ <=> o-Cresol + NAD+ + H2O (R03560, EC 1.14.13.243). Catalysed by phenol/toluene 2-monooxygenase (NADH) P3/A3: HGP31_14980; phenol/toluene 2-monooxygenase (NADH) P1/A1: HGP31_14970; phenol/toluene 2-monooxygenase (NADH) P2/A2: HGP31_14975; phenol/toluene 2-monooxygenase (NADH) P4/A4: HGP31_14985; phenol/toluene 2-monooxygenase (NADH) P5/A5: HGP31_14990; phenol/toluene 2-monooxygenase (NADH) P0/A0: HGP31_14965.
- o-Cresol <=> 2,3-Dihydroxytoluene. o-Cresol + Oxygen + NADH + H+ <=> 2,3-Dihydroxytoluene + NAD+ + H2O (R03608, EC 1.14.13.243). Catalysed by phenol/toluene 2-monooxygenase (NADH) P3/A3: HGP31_14980; phenol/toluene 2-monooxygenase (NADH) P1/A1: HGP31_14970; phenol/toluene 2-monooxygenase (NADH) P2/A2: HGP31_14975; phenol/toluene 2-monooxygenase (NADH) P4/A4: HGP31_14985; phenol/toluene 2-monooxygenase (NADH) P5/A5: HGP31_14990; phenol/toluene 2-monooxygenase (NADH) P0/A0: HGP31_14965.
- 7,8-Diaminononanoate <=> 8-Amino-7-(carboxyamino)nonanoate. 7,8-Diaminononanoate + CO2 <=> 8-Amino-7-(carboxyamino)nonanoate (R12933, EC 6.3.3.3). Catalysed by dethiobiotin synthetase: bioD.
- 3-Hydroxypimeloyl-CoA <=> 3-Oxopimeloyl-CoA. 3-Hydroxypimeloyl-CoA + NAD+ <=> 3-Oxopimeloyl-CoA + NADH + H+ (R05305, EC 1.1.1.35). Catalysed by 3-hydroxyacyl-CoA dehydrogenase / enoyl-CoA hydratase / 3-hydroxybutyryl-CoA epimerase: HGP31_23025; 3-hydroxyacyl-CoA dehydrogenase / enoyl-CoA hydratase / 3-hydroxybutyryl-CoA epimerase / enoyl-CoA isomerase: fadB; 3-hydroxyacyl-CoA dehydrogenase: HGP31_13725, HGP31_19375.
- 3-Oxopimeloyl-CoA <=> Glutaryl-CoA. 3-Oxopimeloyl-CoA + CoA <=> Glutaryl-CoA + Acetyl-CoA (R05586, EC 2.3.1.16). Catalysed by acetyl-CoA acyltransferase: HGP31_19370, HGP31_20640, HGP31_20660, fadA, HGP31_18925, HGP31_23645.
